A KEGG organism pathway
Organism: Lactobacillus acidophilus FSI4 (Prokaryotes > Bacteria > Bacilli > Lactobacillus)
The steps and any description are KEGG's general ones. This genome's genes are matched to them by orthology.

Reactions:
* Nicotinate D-ribonucleotide <=> Deamino-NAD+. ATP + Nicotinate D-ribonucleotide <=> Diphosphate + Deamino-NAD+ (R03005, EC 2.7.7.18). Catalysed by nicotinate-nucleotide adenylyltransferase: nadD (SD55_1503).
* Deamino-NAD+ => NAD+. ATP + Deamino-NAD+ + Ammonia <=> AMP + Diphosphate + NAD+ (R00189, EC 6.3.1.5). Catalysed by NAD+ synthase: nadE (SD55_0545).
* Succinate semialdehyde => Succinate. Succinate semialdehyde + NAD+ + H2O <=> Succinate + NADH + H+ (R00713, EC 1.2.1.16). Catalysed by succinate-semialdehyde dehydrogenase / glutarate-semialdehyde dehydrogenase: ssdh (SD55_1636).
* Succinate semialdehyde => Succinate. Succinate semialdehyde + NADP+ + H2O <=> Succinate + NADPH + H+ (R00714, EC 1.2.1.16, 1.2.1.79). Catalysed by succinate-semialdehyde dehydrogenase / glutarate-semialdehyde dehydrogenase: ssdh.
* Nicotinate D-ribonucleotide <=> Nicotinate. Nicotinate D-ribonucleotide + Diphosphate + ADP + Orthophosphate <=> Nicotinate + 5-Phospho-alpha-D-ribose 1-diphosphate + ATP + H2O + H+ (R01724, EC 6.3.4.21). Catalysed by nicotinate phosphoribosyltransferase: nadC (SD55_0544).
* Nicotinamide D-ribonucleotide <=> NAD+. ATP + Nicotinamide D-ribonucleotide <=> Diphosphate + NAD+ (R00137, EC 2.7.7.18). Catalysed by nicotinate-nucleotide adenylyltransferase: nadD.
* NAD+ => NADP+. ATP + NAD+ <=> ADP + NADP+ (R00104, EC 2.7.1.23). Catalysed by NAD+ kinase: ppnK (SD55_0673).
* NAD+ => Nicotinamide. NAD+ + Histone N6-acetyl-L-lysine + H2O <=> Nicotinamide + Histone-L-lysine + O-Acetyl-ADP-ribose + H+ (R10633, EC 2.3.1.286). Catalysed by NAD-dependent protein deacetylase/lipoamidase: SD55_0116.
* NAD+ => Nicotinamide. NAD+ + Protein N6-acetyl-L-lysine + H2O <=> Nicotinamide + Protein lysine + O-Acetyl-ADP-ribose + H+ (R10634, EC 2.3.1.286). Catalysed by NAD-dependent protein deacetylase/lipoamidase: SD55_0116.

This pathway is Nicotinate and nicotinamide metabolism - Lactobacillus acidophilus FSI4.
KEGG pathway laf00760
Class: Metabolism > Metabolism of cofactors and vitamins
